Butanoate metabolism in Limosilactobacillus gastricus DSM 16045
Subsystem of 1423749.3 (emmamglass/ProbioticsAndWomensHealth), a genome-scale metabolic model of Limosilactobacillus gastricus DSM 16045. It holds 5 reactions and 6 genes.
The model file names no subsystems; reactions are grouped by the subsystem or pathway that their identifiers have in BiGG, VMH, KEGG or MetaCyc, so a group may be only a fragment of its pathway.
The model names genes by KEGG entries, such as rfs:C1I64_07255. These are probably homologs, not this organism's own genes.

- (S,S)-2,3-Butanediol + NAD ⇌ NADH + H+ + ACTN in the cytosol. (S,S)-Butane-2,3-diol:NAD+ oxidoreductase (EC 1.1.1.76), encoded by rfs:C1I64_07255 or lmu:LBLM1_01975 or lor:AYI71_07860 or amyy:YIM_25895.
- ACTN + NAD ⇌ DTYL + NADH + H+ in the cytosol. Acetoin:NAD+ oxidoreductase (EC 1.1.1.-, 1.1.1.304, 1.1.1.5), encoded by rfs:C1I64_07255 or lmu:LBLM1_01975 or lor:AYI71_07860 or amyy:YIM_25895.
- (-)-acetoin + NAD ⇌ NADH + H+ + DTYL in the cytosol. (R)-Acetoin:NAD+ oxidoreductase (EC 1.1.1.303), encoded by rfs:C1I64_07255 or lfe:LAF_0943 or lmu:LBLM1_01975 or lor:AYI71_07860 or amyy:YIM_25895.
- BDOH + NAD ⇌ NADH + H+ + ACTN in the cytosol. (R,R)-Butane-2,3-diol:NAD+ oxidoreductase (EC 1.1.1.4), encoded by rfs:C1I64_07255 or lfe:LAF_0943 or lmu:LBLM1_01975 or lor:AYI71_07860 or amyy:YIM_25895.
- Butanal + NAD + CoA ⇌ Butyryl-CoA + NADH + H+ in the cytosol. butanal dehydrogenase (EC 1.2.1.10, 1.2.1.57, 1.2.1.87), encoded by lff:LBFF_0296.